TRUNC_050 (petemeng/metagenomics-best-practices): TRPSYN-PWY2
Organism: an organism or community that the file does not name
8 reactions and 6 genes.

1. chorismate pyruvate-lyase (amino-accepting; anthranilate-forming) (rxn00726_c0), EC 4.1.3.27
   NH3 + Chorismate -> Pyruvate + H+ + H2O + Anthranilate  (cytosol)
   Genes: TRUNC_050__k141_20443_52

2. N-(5-Phospho-D-ribosyl)anthranilate:pyrophosphate phosphoribosyl-transferase (rxn00791_c0), EC 2.4.2.18
   PRPP + Anthranilate -> H+ + PPi + N-5-phosphoribosyl-anthranilate  (cytosol)
   Genes: TRUNC_050__k141_20443_51

3. N-(5-Phospho-beta-D-ribosyl)anthranilate ketol-isomerase (rxn02508_c0), EC 5.3.1.24
   N-5-phosphoribosyl-anthranilate <-> 1-(2-carboxyphenylamino)-1-deoxyribulose 5-phosphate  (cytosol)
   Genes: TRUNC_050__k141_21507_18

4. 1-(2-Carboxyphenylamino)-1-deoxy-D-ribulose-5-phosphate carboxy-lyase(cyclizing) (rxn02507_c0), EC 4.1.1.48
   H+ + 1-(2-carboxyphenylamino)-1-deoxyribulose 5-phosphate -> CO2 + H2O + Indoleglycerol phosphate  (cytosol)
   Genes: TRUNC_050__k141_20443_50

5. (1S,2R)-1-C-(indol-3-yl)glycerol 3-phosphate D-glyceraldehyde-3-phosphate-lyase (rxn01682_c0), EC 4.2.1.20
   Indoleglycerol phosphate <-> indol + Glyceraldehyde3-phosphate  (cytosol)
   Genes: TRUNC_050__k141_21507_16 and TRUNC_050__k141_21507_17

6. L-serine hydro-lyase (adding indole; L-tryptophan-forming) (rxn00474_c0), EC 4.2.1.20
   L-Serine + indol -> H2O + L-Tryptophan  (cytosol)
   Genes: TRUNC_050__k141_21507_16 and TRUNC_050__k141_21507_17

7. L-serine hydro-lyase [adding 1-C-(indol-3-yl)glycerol 3-phosphate; L-tryptophan and glyceraldehyde-3-phosphate-forming] (rxn01964_c0), EC 4.2.1.20
   L-Serine + Indoleglycerol phosphate -> H2O + L-Tryptophan + Glyceraldehyde3-phosphate  (cytosol)
   Genes: TRUNC_050__k141_21507_16 and TRUNC_050__k141_21507_17

8. Chorismate pyruvate-lyase (amino-accepting) (rxn00727_c0), EC 4.1.3.27
   L-Glutamine + Chorismate -> Pyruvate + H+ + L-Glutamate + Anthranilate  (cytosol)
   Genes: TRUNC_050__k141_20443_52

Genes: TRUNC_050__k141_21507_16, TRUNC_050__k141_21507_17, TRUNC_050__k141_20443_52, TRUNC_050__k141_20443_51, TRUNC_050__k141_20443_50, TRUNC_050__k141_21507_18